biotin biosynthesis I in an organism or community that the file does not name
Subsystem of Aliivibrio_sp_A17_bc61_testmultiplegenomes (TheMEMOLab/SalmonMicrobialGenomeAtlas_SMGA), a genome-scale metabolic model of an organism or community that the file does not name. It holds 8 reactions and 10 genes.
The model file names no subsystems; reactions are grouped by the subsystem or pathway that their identifiers have in BiGG, VMH, KEGG or MetaCyc, so a group may be only a fragment of its pathway.

reaction | equation | compartment | EC | gene rule | PMID
R_rxn17731: biotin synthase | 2 S-Adenosyl-L-methionine + L-Cysteine + Dethiobiotin -> 2 L-Methionine + L-Alanine + Biotin + 2 5'-Deoxyadenosine | cytosol | 2.8.1.6 | Aliivibrio_sp._A17_bc61__testmultiplegenomes.RAST.CDS.3755 | -
R_rxn47768: 3 oxo glutaryl acp methyl ester synthase | Malonyl-[acyl-carrier protein] + Malonyl-acp-methyl-ester <-> CO2 + ACP + 3-Ketoglutaryl-ACP-methyl-ester | cytosol | - | Aliivibrio_sp._A17_bc61__testmultiplegenomes.RAST.CDS.1455 or Aliivibrio_sp._A17_bc61__testmultiplegenomes.RAST.CDS.514 or Aliivibrio_sp._A17_bc61__testmultiplegenomes.RAST.CDS.1501 or Aliivibrio_sp._A17_bc61__testmultiplegenomes.RAST.CDS.511 or Aliivibrio_sp._A17_bc61__testmultiplegenomes.RAST.CDS.496 | -
R_rxn21857: 3 oxo glutaryl acp methyl ester reductase | H+ + NADPH + 3-Ketoglutaryl-ACP-methyl-ester <-> NADP+ + 3-Hydroxyglutaryl-ACP-methyl-ester | cytosol | 1.1.1.100 | Aliivibrio_sp._A17_bc61__testmultiplegenomes.RAST.CDS.513 or Aliivibrio_sp._A17_bc61__testmultiplegenomes.RAST.CDS.1503 | -
R_rxn21858: RXN 11477c | 3-Hydroxyglutaryl-ACP-methyl-ester -> H2O + Enoylglutaryl-ACP-methyl-esters | cytosol | 4.2.1.59 | Aliivibrio_sp._A17_bc61__testmultiplegenomes.RAST.CDS.1728 | -
R_rxn21859: RXN 11478c | H+ + NADPH + Enoylglutaryl-ACP-methyl-esters <-> NADP+ + Glutaryl-ACP-methyl-esters | cytosol | 1.3.1.10 | Aliivibrio_sp._A17_bc61__testmultiplegenomes.RAST.CDS.558 | -
R_rxn21860: RXN 11479c | Malonyl-[acyl-carrier protein] + Glutaryl-ACP-methyl-esters -> CO2 + ACP + 3-Ketopimeloyl-ACP-methyl-esters | cytosol | 2.3.1.41 | Aliivibrio_sp._A17_bc61__testmultiplegenomes.RAST.CDS.1455 or Aliivibrio_sp._A17_bc61__testmultiplegenomes.RAST.CDS.511 or Aliivibrio_sp._A17_bc61__testmultiplegenomes.RAST.CDS.496 or Aliivibrio_sp._A17_bc61__testmultiplegenomes.RAST.CDS.514 | -
R_rxn21861: 3 oxo pimeloyl acp methyl ester reductase | H+ + NADPH + 3-Ketopimeloyl-ACP-methyl-esters <-> NADP+ + 3-hydroxypimeloyl-ACP-methyl-esters | cytosol | 1.1.1.100 | Aliivibrio_sp._A17_bc61__testmultiplegenomes.RAST.CDS.513 or Aliivibrio_sp._A17_bc61__testmultiplegenomes.RAST.CDS.1503 | -
R_rxn21862: RXN 11481c | 3-hydroxypimeloyl-ACP-methyl-esters -> H2O + Enoylpimeloyl-ACP-methyl-esters | cytosol | 4.2.1.59 | Aliivibrio_sp._A17_bc61__testmultiplegenomes.RAST.CDS.1728 | -